# Carbon metabolism - Polynucleobacter arcticus
KEGG pathway pard01200
Organism: Polynucleobacter arcticus (Prokaryotes > Bacteria > Betaproteobacteria > Polynucleobacter)
The steps and any description are KEGG's general ones. This genome's genes are matched to them by orthology.
Class: Pathway map

[Glycolysis, core module involving three-carbon compounds (module M00002, complete in this genome)]
1) Glycerone phosphate <=> D-Glyceraldehyde 3-phosphate. D-Glyceraldehyde 3-phosphate <=> Glycerone phosphate (R01015, EC 5.3.1.1). Catalysed by triosephosphate isomerase (TIM): DN92_04575.
2) D-Glyceraldehyde 3-phosphate <=> 3-Phospho-D-glyceroyl phosphate. D-Glyceraldehyde 3-phosphate + Orthophosphate + NAD+ <=> 3-Phospho-D-glyceroyl phosphate + NADH + H+ (R01061, EC 1.2.1.12). Catalysed by glyceraldehyde 3-phosphate dehydrogenase (phosphorylating): gap (DN92_01160).
3) 3-Phospho-D-glyceroyl phosphate <=> 3-Phospho-D-glycerate. ATP + 3-Phospho-D-glycerate <=> ADP + 3-Phospho-D-glyceroyl phosphate (R01512, EC 2.7.2.3). Catalysed by phosphoglycerate kinase: pgk (DN92_09330).
4) 3-Phospho-D-glycerate <=> 2-Phospho-D-glycerate. 2-Phospho-D-glycerate <=> 3-Phospho-D-glycerate (R01518, EC 5.4.2.11). Catalysed by 2,3-bisphosphoglycerate-dependent phosphoglycerate mutase: DN92_09930; 2,3-bisphosphoglycerate-dependent phosphoglycerate mutase: DN92_10405.
5) 2-Phospho-D-glycerate <=> Phosphoenolpyruvate. 2-Phospho-D-glycerate <=> Phosphoenolpyruvate + H2O (R00658, EC 4.2.1.11). Catalysed by enolase 1/2/3: DN92_05570.
6) Phosphoenolpyruvate => Pyruvate. ATP + Pyruvate <=> ADP + Phosphoenolpyruvate (R00200, EC 2.7.1.40). Catalysed by pyruvate kinase: pyk (DN92_09325).

[Pentose phosphate pathway, non-oxidative phase, fructose-6P => ribose-5P (module M00007, complete in this genome)]
1) D-Fructose 6-phosphate + D-Glyceraldehyde 3-phosphate <=> D-Erythrose 4-phosphate + D-Xylulose 5-phosphate (R01067, EC 2.2.1.1). Catalysed by transketolase: tkt (DN92_01155).
2) D-Erythrose 4-phosphate + D-Fructose 6-phosphate <=> Sedoheptulose 7-phosphate + D-Glyceraldehyde 3-phosphate. Sedoheptulose 7-phosphate + D-Glyceraldehyde 3-phosphate <=> D-Erythrose 4-phosphate + D-Fructose 6-phosphate (R08575, EC 2.2.1.2). Catalysed by transaldolase: tal (DN92_06280).
3) Sedoheptulose 7-phosphate + D-Glyceraldehyde 3-phosphate <=> D-Ribose 5-phosphate + D-Xylulose 5-phosphate (R01641, EC 2.2.1.1). Catalysed by transketolase: tkt.
4) D-Xylulose 5-phosphate <=> D-Ribulose 5-phosphate. D-Ribulose 5-phosphate <=> D-Xylulose 5-phosphate (R01529, EC 5.1.3.1). Catalysed by ribulose-phosphate 3-epimerase: DN92_00765.
5) D-Ribulose 5-phosphate <=> D-Ribose 5-phosphate. D-Ribose 5-phosphate <=> D-Ribulose 5-phosphate (R01056, EC 5.3.1.6). Catalysed by ribose 5-phosphate isomerase A: DN92_06275.

[Glyoxylate cycle (module M00012, complete in this genome)]
1) Acetyl-CoA + Oxaloacetate <=> Citrate. Citrate + CoA <=> Acetyl-CoA + H2O + Oxaloacetate (R00351, EC 2.3.3.1). Catalysed by citrate synthase: gltA (DN92_05275).
2) Citrate => cis-Aconitate. Citrate <=> cis-Aconitate + H2O (R01325, EC 4.2.1.3). Catalysed by aconitate hydratase 2 / 2-methylisocitrate dehydratase: DN92_05585.
3) cis-Aconitate => Isocitrate. Isocitrate <=> cis-Aconitate + H2O (R01900, EC 4.2.1.3). Catalysed by aconitate hydratase 2 / 2-methylisocitrate dehydratase: DN92_05585.
4) Isocitrate => Glyoxylate. Isocitrate <=> Succinate + Glyoxylate (R00479, EC 4.1.3.1). Catalysed by isocitrate/methylisocitrate lyase: DN92_07710.
5) Acetyl-CoA + Glyoxylate <=> (S)-Malate. (S)-Malate + CoA <=> Acetyl-CoA + H2O + Glyoxylate (R00472, EC 2.3.3.9). Catalysed by malate synthase: DN92_06335.
6) (S)-Malate <=> Oxaloacetate. (S)-Malate + NAD+ <=> Oxaloacetate + NADH + H+ (R00342, EC 1.1.1.37). Catalysed by malate dehydrogenase: DN92_05240.

[Citrate cycle, first carbon oxidation, oxaloacetate => 2-oxoglutarate (module M00010, complete in this genome)]
1) Oxaloacetate + Acetyl-CoA <=> Citrate. Reaction R00351 (gltA), as in step 1 of module M00012.
2) Citrate => Isocitrate. Reaction R01325 (DN92_05585), as in step 2 of module M00012. Then: Reaction R01900 (DN92_05585), as in step 3 of module M00012. Alternatively: Citrate <=> Isocitrate (R01324, EC 4.2.1.3). Catalysed by aconitate hydratase 2 / 2-methylisocitrate dehydratase: DN92_05585.
3) Isocitrate => 2-Oxoglutarate. Isocitrate + NADP+ <=> Oxalosuccinate + NADPH + H+ (R01899, EC 1.1.1.42). Catalysed by isocitrate dehydrogenase: DN92_03800. Then: Oxalosuccinate <=> 2-Oxoglutarate + CO2 (R00268, EC 1.1.1.42). Catalysed by isocitrate dehydrogenase: DN92_03800. Alternatively: Isocitrate + NADP+ <=> 2-Oxoglutarate + CO2 + NADPH + H+ (R00267, EC 1.1.1.42). Catalysed by isocitrate dehydrogenase: DN92_03800.

[Reductive pentose phosphate cycle (Calvin cycle) (module M00165, partly present)]
1) CO2 + D-Ribulose 1,5-bisphosphate => 3-Phospho-D-glycerate. Reaction R00024. No gene is listed for this step.
2) 3-Phospho-D-glycerate <=> 3-Phospho-D-glyceroyl phosphate. Reaction R01512 (pgk), as in step 3 of module M00002.
3) 3-Phospho-D-glyceroyl phosphate <=> D-Glyceraldehyde 3-phosphate. Reaction R01061 (gap), as in step 2 of module M00002.
4) D-Glyceraldehyde 3-phosphate <=> Glycerone phosphate. Reaction R01015 (DN92_04575), as in step 1 of module M00002.
5) D-Glyceraldehyde 3-phosphate + Glycerone phosphate <=> D-Fructose 1,6-bisphosphate. D-Fructose 1,6-bisphosphate <=> Glycerone phosphate + D-Glyceraldehyde 3-phosphate (R01068, EC 4.1.2.13). Catalysed by fructose-bisphosphate aldolase, class II: DN92_09320.
6) D-Fructose 1,6-bisphosphate => D-Fructose 6-phosphate. D-Fructose 1,6-bisphosphate + H2O <=> D-Fructose 6-phosphate + Orthophosphate (R00762, EC 3.1.3.11). Catalysed by fructose-1,6-bisphosphatase I: DN92_02440.
7) D-Fructose 6-phosphate + D-Glyceraldehyde 3-phosphate <=> D-Erythrose 4-phosphate + D-Xylulose 5-phosphate. Reaction R01067 (tkt), as in step 1 of module M00007.
8) D-Erythrose 4-phosphate + Glycerone phosphate => Sedoheptulose 1,7-bisphosphate. Sedoheptulose 1,7-bisphosphate <=> Glycerone phosphate + D-Erythrose 4-phosphate (R01829, EC 4.1.2.13). Catalysed by fructose-bisphosphate aldolase, class II: DN92_09320.
9) From the product of step 7: D-Erythrose 4-phosphate + D-Fructose 6-phosphate <=> Sedoheptulose 7-phosphate + D-Glyceraldehyde 3-phosphate. Reaction R08575 (tal), as in step 2 of module M00007.
10) From the product of step 8: Sedoheptulose 1,7-bisphosphate => Sedoheptulose 7-phosphate. Reaction R01845. No gene is listed for this step.
11) Sedoheptulose 7-phosphate + D-Glyceraldehyde 3-phosphate <=> D-Ribose 5-phosphate + D-Xylulose 5-phosphate. Reaction R01641 (tkt), as in step 3 of module M00007.
12) D-Ribose 5-phosphate <=> D-Ribulose 5-phosphate. Reaction R01056 (DN92_06275), as in step 5 of module M00007.
13) From the product of step 11: D-Xylulose 5-phosphate <=> D-Ribulose 5-phosphate. Reaction R01529 (DN92_00765), as in step 4 of module M00007.
14) D-Ribulose 5-phosphate => D-Ribulose 1,5-bisphosphate. Reaction R01523. No gene is listed for this step.

[Citrate cycle (TCA cycle, Krebs cycle) (module M00009, partly present)]
1) Acetyl-CoA + Oxaloacetate <=> Citrate. Reaction R00351 (gltA), as in step 1 of module M00012.
2) Citrate => Isocitrate. Reaction R01325 (DN92_05585), as in step 2 of module M00012. Then: Reaction R01900 (DN92_05585), as in step 3 of module M00012. Alternatively: Reaction R01324 (DN92_05585), as in step 2 of module M00010.
3) Isocitrate => 2-Oxoglutarate. Reaction R01899 (DN92_03800), as in step 3 of module M00010. Then: Reaction R00268 (DN92_03800), as in step 3 of module M00010. Alternatively: Reaction R00267 (DN92_03800), as in step 3 of module M00010.
4) 2-Oxoglutarate + Enzyme N6-(lipoyl)lysine => [Dihydrolipoyllysine-residue succinyltransferase] S-succinyldihydrolipoyllysine. 2-Oxoglutarate + Thiamin diphosphate <=> 3-Carboxy-1-hydroxypropyl-ThPP + CO2 (R00621, EC 1.2.4.2). Catalysed by 2-oxoglutarate dehydrogenase E1 component: sucA (DN92_06035). Then: 3-Carboxy-1-hydroxypropyl-ThPP + Enzyme N6-(lipoyl)lysine <=> [Dihydrolipoyllysine-residue succinyltransferase] S-succinyldihydrolipoyllysine + Thiamin diphosphate (R03316, EC 1.2.4.2). Catalysed by 2-oxoglutarate dehydrogenase E1 component: sucA. Alternatively: 2-Oxoglutarate + Enzyme N6-(lipoyl)lysine <=> [Dihydrolipoyllysine-residue succinyltransferase] S-succinyldihydrolipoyllysine + CO2 (R01700, EC 1.2.4.2). Catalysed by 2-oxoglutarate dehydrogenase E1 component: sucA.
5) [Dihydrolipoyllysine-residue succinyltransferase] S-succinyldihydrolipoyllysine => Succinyl-CoA + Enzyme N6-(dihydrolipoyl)lysine. Reaction R02570. No gene is listed for this step.
6) Enzyme N6-(dihydrolipoyl)lysine => Enzyme N6-(lipoyl)lysine. Enzyme N6-(dihydrolipoyl)lysine + NAD+ <=> Enzyme N6-(lipoyl)lysine + NADH + H+ (R07618, EC 1.8.1.4). Catalysed by dihydrolipoyl dehydrogenase: lpdA (DN92_05150), lpdA (DN92_06025).
7) Succinyl-CoA <=> Succinate. ATP + Succinate + CoA <=> ADP + Orthophosphate + Succinyl-CoA (R00405, EC 6.2.1.5). Catalysed by succinyl-CoA synthetase alpha subunit: DN92_09380; succinyl-CoA synthetase beta subunit: DN92_09385.
8) Succinate <=> Fumarate. Quinone + Succinate <=> Hydroquinone + Fumarate (R02164, EC 1.3.5.1). Catalysed by succinate dehydrogenase flavoprotein subunit: DN92_05260; succinate dehydrogenase iron-sulfur subunit: sdhB (DN92_05265); succinate dehydrogenase cytochrome b subunit: sdhC (DN92_05250); succinate dehydrogenase membrane anchor subunit: sdhD (DN92_05255).
9) Fumarate <=> (S)-Malate. (S)-Malate <=> Fumarate + H2O (R01082, EC 4.2.1.2). Catalysed by fumarate hydratase, class I: DN92_04150; fumarate hydratase, class II: fumC (DN92_03530).
10) (S)-Malate <=> Oxaloacetate. Reaction R00342 (DN92_05240), as in step 6 of module M00012.

[Formaldehyde assimilation, serine pathway (module M00346, partly present)]
1) Glycine => L-Serine. 5,10-Methylenetetrahydrofolate + Glycine + H2O <=> Tetrahydrofolate + L-Serine (R00945, EC 2.1.2.1). Catalysed by glycine hydroxymethyltransferase: glyA (DN92_01425).
2) L-Serine => Hydroxypyruvate. L-Serine + Glyoxylate <=> Hydroxypyruvate + Glycine (R00588, EC 2.6.1.45). Catalysed by alanine-glyoxylate transaminase / serine-glyoxylate transaminase / serine-pyruvate transaminase: DN92_02775.
3) Hydroxypyruvate => D-Glycerate. Reaction R01388. No gene is listed for this step.
4) D-Glycerate => 2-Phospho-D-glycerate. D-Glycerate + ATP <=> 2-Phospho-D-glycerate + ADP (R08572, EC 2.7.1.165). Catalysed by glycerate 2-kinase: DN92_09630.
5) 2-Phospho-D-glycerate <=> Phosphoenolpyruvate. Reaction R00658 (DN92_05570), as in step 5 of module M00002.
6) Phosphoenolpyruvate => Oxaloacetate. Reaction R00345. No gene is listed for this step.
7) Oxaloacetate <=> (S)-Malate. Reaction R00342 (DN92_05240), as in step 6 of module M00012.
8) (S)-Malate => L-Malyl-CoA. Reaction R01256. No gene is listed for this step.
9) L-Malyl-CoA <=> Glyoxylate. Reaction R00473. No gene is listed for this step.
10) Glyoxylate => Glycine. Reaction R00588 (DN92_02775), as in step 2 of module M00346.

[Serine biosynthesis, glycerate-3P => serine (module M00020, partly present)]
1) 3-Phospho-D-glycerate => 3-Phosphonooxypyruvate. Reaction R01513. No gene is listed for this step.
2) 3-Phosphonooxypyruvate => O-Phospho-L-serine. O-Phospho-L-serine + 2-Oxoglutarate <=> 3-Phosphonooxypyruvate + L-Glutamate (R04173, EC 2.6.1.52). Catalysed by phosphoserine aminotransferase: DN92_08270.
3) O-Phospho-L-serine => L-Serine. O-Phospho-L-serine + H2O <=> L-Serine + Orthophosphate (R00582, EC 3.1.3.3). Catalysed by phosphoserine phosphatase: serB (DN92_05660).

[Propanoyl-CoA metabolism, propanoyl-CoA => succinyl-CoA (module M00741, partly present)]
1) Propanoyl-CoA => (S)-Methylmalonyl-CoA. ATP + Propanoyl-CoA + HCO3- <=> ADP + Orthophosphate + (S)-Methylmalonyl-CoA (R01859, EC 6.4.1.3). Catalysed by propionyl-CoA carboxylase alpha subunit: accC (DN92_05735); propionyl-CoA carboxylase beta subunit: DN92_05740.
2) (S)-Methylmalonyl-CoA => (R)-Methylmalonyl-CoA. Reaction R02765. No gene is listed for this step.
3) (R)-Methylmalonyl-CoA <=> Succinyl-CoA (R00833, EC 5.4.99.2). Catalysed by methylmalonyl-CoA mutase: DN92_05750.

[Further reactions]
- Acetyl-CoA => Malonyl-CoA. ATP + Acetyl-CoA + HCO3- <=> ADP + Orthophosphate + Malonyl-CoA (R00742, EC 6.4.1.2). Catalysed by acetyl-CoA carboxylase, biotin carboxylase subunit: accC (DN92_01065); acetyl-CoA carboxylase carboxyl transferase subunit alpha: DN92_05935; acetyl-CoA carboxylase carboxyl transferase subunit beta: DN92_05330; acetyl-CoA carboxylase biotin carboxyl carrier protein: DN92_01070.
- 3-Methylfumaryl-CoA => (3S)-Citramalyl-CoA. 3-Methylfumaryl-CoA + H2O <=> (3S)-Citramalyl-CoA (R09282, EC 4.2.1.153). Catalysed by 3-methylfumaryl-CoA hydratase: DN92_02085.
- Acetoacetyl-CoA <=> Acetyl-CoA. 2 Acetyl-CoA <=> CoA + Acetoacetyl-CoA (R00238, EC 2.3.1.9). Catalysed by acetyl-CoA C-acetyltransferase: DN92_05665.
- Pyruvate => Phosphoenolpyruvate. ATP + Pyruvate + H2O <=> AMP + Phosphoenolpyruvate + Orthophosphate (R00199, EC 2.7.9.2). Catalysed by pyruvate, water dikinase: DN92_07230.
- Acetoacetyl-CoA <=> (R)-3-Hydroxybutanoyl-CoA. (R)-3-Hydroxybutanoyl-CoA + NADP+ <=> Acetoacetyl-CoA + NADPH + H+ (R01977, EC 1.1.1.36). Catalysed by acetoacetyl-CoA reductase: DN92_05680.
- alpha-D-Glucose 6-phosphate <=> D-Fructose 6-phosphate (R13199, EC 5.3.1.9). Catalysed by glucose-6-phosphate isomerase: DN92_04305.
- Glyoxylate + L-Glutamate => 2-Oxoglutarate + Glycine. Glycine + 2-Oxoglutarate <=> Glyoxylate + L-Glutamate (R00372, EC 2.6.1.44). Catalysed by alanine-glyoxylate transaminase / serine-glyoxylate transaminase / serine-pyruvate transaminase: DN92_02775.
- Glyoxylate => Glycine. L-Alanine + Glyoxylate <=> Pyruvate + Glycine (R00369, EC 2.6.1.44). Catalysed by alanine-glyoxylate transaminase / serine-glyoxylate transaminase / serine-pyruvate transaminase: DN92_02775.
- Glycine => Ammonia. Glycine + Tetrahydrofolate + NAD+ <=> 5,10-Methylenetetrahydrofolate + Ammonia + CO2 + NADH + H+ (R01221, EC 1.4.1.27). Catalysed by dihydrolipoyl dehydrogenase: lpdA; glycine cleavage system H protein: gcvH (DN92_00105).
- Acetate => Acetyl-CoA. ATP + Acetate + CoA <=> AMP + Diphosphate + Acetyl-CoA (R00235, EC 6.2.1.1). Catalysed by acetyl-CoA synthetase: acs (DN92_04155).
- 10-Formyltetrahydrofolate => 5,10-Methenyltetrahydrofolate. 5,10-Methenyltetrahydrofolate + H2O <=> 10-Formyltetrahydrofolate + H+ (R01655, EC 3.5.4.9). Catalysed by methylenetetrahydrofolate dehydrogenase (NADP+) / methenyltetrahydrofolate cyclohydrolase: DN92_05125.
- 5,10-Methenyltetrahydrofolate => 5,10-Methylenetetrahydrofolate. 5,10-Methylenetetrahydrofolate + NADP+ <=> 5,10-Methenyltetrahydrofolate + NADPH (R01220, EC 1.5.1.5). Catalysed by methylenetetrahydrofolate dehydrogenase (NADP+) / methenyltetrahydrofolate cyclohydrolase: DN92_05125.
- 5,10-Methylenetetrahydrofolate => 5-Methyltetrahydrofolate. 5-Methyltetrahydrofolate + NAD+ <=> 5,10-Methylenetetrahydrofolate + NADH + H+ (R07168, EC 1.5.1.54). Catalysed by methylenetetrahydrofolate reductase (NADH): metF (DN92_10210).
- 3-Oxopropanoate => Acetyl-CoA. 3-Oxopropanoate + CoA + NAD+ <=> Acetyl-CoA + CO2 + NADH + H+ (R00705, EC 1.2.1.18, 1.2.1.27). Catalysed by malonate-semialdehyde dehydrogenase (acetylating) / methylmalonate-semialdehyde dehydrogenase: mmsA (DN92_04670).
- 3-Oxopropanoate => Acetyl-CoA. 3-Oxopropanoate + CoA + NADP+ <=> Acetyl-CoA + CO2 + NADPH + H+ (R00706, EC 1.2.1.18). Catalysed by malonate-semialdehyde dehydrogenase (acetylating) / methylmalonate-semialdehyde dehydrogenase: mmsA.
- (S)-Malate <=> Pyruvate + CO2. (S)-Malate + NADP+ <=> Pyruvate + CO2 + NADPH + H+ (R00216, EC 1.1.1.40). Catalysed by malate dehydrogenase (oxaloacetate-decarboxylating)(NADP+): DN92_01140.
- Dihydrolipoylprotein => Lipoylprotein. Dihydrolipoylprotein + NAD+ <=> Lipoylprotein + NADH + H+ (R03815, EC 1.8.1.4). Catalysed by dihydrolipoyl dehydrogenase: lpdA.
- L-Serine => O-Acetyl-L-serine. L-Serine + Acetyl-CoA <=> O-Acetyl-L-serine + CoA (R00586, EC 2.3.1.30). Catalysed by serine O-acetyltransferase: cysE (DN92_05975).
- D-Ribose 5-phosphate <=> 5-Phospho-alpha-D-ribose 1-diphosphate. ATP + D-Ribose 5-phosphate <=> AMP + 5-Phospho-alpha-D-ribose 1-diphosphate (R01049, EC 2.7.6.1). Catalysed by ribose-phosphate pyrophosphokinase: DN92_09790.
- (Z)-But-2-ene-1,2,3-tricarboxylate <=> (2S,3R)-3-Hydroxybutane-1,2,3-tricarboxylate. (2S,3R)-3-Hydroxybutane-1,2,3-tricarboxylate <=> (Z)-But-2-ene-1,2,3-tricarboxylate + H2O (R04425, EC 4.2.1.99). Catalysed by aconitate hydratase 2 / 2-methylisocitrate dehydratase: DN92_05585.
- Pyruvate => Acetyl-CoA. Pyruvate + CoA + NAD+ <=> Acetyl-CoA + CO2 + NADH + H+ (R00209, EC 1.2.1.104). Catalysed by pyruvate dehydrogenase E1 component: aceE (DN92_05140); dihydrolipoyl dehydrogenase: lpdA; pyruvate dehydrogenase E2 component (dihydrolipoyllysine-residue acetyltransferase): aceF (DN92_05145).
- (S)-3-Hydroxybutanoyl-CoA <=> Acetoacetyl-CoA. (S)-3-Hydroxybutanoyl-CoA + NADP+ <=> Acetoacetyl-CoA + NADPH + H+ (R01976, EC 1.1.1.157). Catalysed by 3-hydroxybutyryl-CoA dehydrogenase: DN92_02170, DN92_05215, DN92_08520.
- 2-Oxoglutarate => Succinyl-CoA. 2-Oxoglutarate + CoA + NAD+ <=> Succinyl-CoA + CO2 + NADH + H+ (R08549, EC 1.2.1.105). Catalysed by 2-oxoglutarate dehydrogenase E1 component: sucA; dihydrolipoyl dehydrogenase: lpdA.
- alpha-D-Glucose 6-phosphate <=> beta-D-Fructose 6-phosphate (R02740, EC 5.3.1.9). Catalysed by glucose-6-phosphate isomerase: DN92_04305.
- L-Serine => Ammonia + Pyruvate. L-Serine <=> Pyruvate + Ammonia (R00220, EC 4.3.1.19). Catalysed by threonine dehydratase: ilvA (DN92_09685).
- Formate => CO2. Formate + NAD+ <=> H+ + CO2 + NADH (R00519, EC 1.17.1.9). Catalysed by formate dehydrogenase major subunit: DN92_04200, DN92_07055; formate dehydrogenase iron-sulfur subunit: DN92_07050; formate dehydrogenase subunit gamma: DN92_07040; formate dehydrogenase beta subunit: DN92_04195.
- D-Glucono-1,5-lactone => D-Gluconic acid. D-Glucono-1,5-lactone + H2O <=> D-Gluconic acid (R01519, EC 3.1.1.17). Catalysed by gluconolactonase: DN92_02165.

[Modules complete in this genome]
- Citrate cycle, first carbon oxidation, oxaloacetate => 2-oxoglutarate (M00010)
- Glyoxylate cycle (M00012)
- Glycolysis, core module involving three-carbon compounds (M00002)
- PRPP biosynthesis, ribose-5P => PRPP (M00005)
- Pentose phosphate pathway, non-oxidative phase, fructose-6P => ribose-5P (M00007)
- Pyruvate oxidation, pyruvate => acetyl-CoA (M00307)
